iCR744 (opencobra/m_model_collection): Pentose phosphate pathway
Organism: an organism or community that the file does not name
5 reactions and 4 genes.
The model file names no subsystems; reactions are grouped by the subsystem or pathway that their identifiers have in BiGG, VMH, KEGG or MetaCyc, so a group may be only a fragment of its pathway.

reaction | equation | compartment | EC | gene rule | PMID
2-dehydro-3-deoxy-phosphogluconate aldolase | 2ddg6p => pyr + g3p | cytoplasm | 4.1.2.14, 4.1.2.55 | Rfer_2061 | -
transketolase | r5p + xu5p-D <=> g3p + s7p | cytoplasm | 2.2.1.1 | Rfer_4112 | -
transketolase | e4p + xu5p-D <=> f6p + g3p | cytoplasm | 2.2.1.1 | Rfer_4112 | -
ribose-5-phosphate isomerase | r5p <=> ru5p-D | cytoplasm | 5.3.1.6 | Rfer_2206 | -
ribulose 5-phosphate 3-epimerase | ru5p-D <=> xu5p-D | cytoplasm | 5.1.3.1 | Rfer_0532 | -